143387.63 (emmamglass/PATHGENN): Pyruvate metabolism
Organism: Fusobacterium necrophorum subsp. funduliforme
10 reactions and 18 genes.
The model file names no subsystems; reactions are grouped by the subsystem or pathway that their identifiers have in BiGG, VMH, KEGG or MetaCyc, so a group may be only a fragment of its pathway.
Identifiers like sdp:NCTC12225_02604 are KEGG genes, often of other species, which seem to stand in for this genome's matching genes.

1. Glyoxalase Ii, EC 3.1.2.6
   (R)-S-Lactoylglutathione + H2O <-> GSH + H+ + D-Lactate  (cytosol)
   Genes: sdp:NCTC12225_02604 or haxi:HAALTHF_35130n or fnf:BSQ88_06285 or fnf:BSQ88_05090

2. (R)-S-Lactoylglutathione methylglyoxal-lyase (isomerizing), EC 4.4.1.5
   (R)-S-Lactoylglutathione <-> 2-Oxopropanal + GSH  (cytosol)
   Genes: fpei:C4N17_04335 or fnf:BSQ88_05450

3. D-Lactate Dehydrogenase, EC 1.1.1.28
   D-Lactate + NAD <-> NADH + Pyruvate + H+  (cytosol)
   Genes: fnf:BSQ88_06995 or fgo:C4N16_01105

4. Pyruvate Formate Lyase, EC 2.3.1.54
   CoA + Pyruvate <-> Acetyl-CoA + Formate  (cytosol)
   Genes: fnf:BSQ88_03495

5. Acetyl-CoA:propanoate CoA-transferase, EC 2.8.3.1
   Acetyl-CoA + Propionate <-> Acetate + Propionyl-CoA  (cytosol)
   Genes: cbt:CLH_1815 or fnf:BSQ88_08525 or fnf:BSQ88_06315

6. 'malic' enzyme, EC 1.1.1.38, 1.1.1.39
   NAD + L-Malate <-> NADH + CO2 + Pyruvate  (cytosol)
   Genes: fnf:BSQ88_09185

7. NTP:pyruvate O2-phosphotransferase, EC 2.7.1.40
   NTP + Pyruvate <-> NDP + Phosphoenolpyruvate + H+  (cytosol)
   Genes: fnf:BSQ88_06500

8. ATP:pyruvate, water phosphotransferase, EC 2.7.9.2
   H2O + ATP + Pyruvate -> Phosphate + AMP + Phosphoenolpyruvate + 3 H+  (cytosol)
   Genes: mig:Metig_0773

9. Ppdk, EC 2.7.9.1
   ATP + Phosphate + Pyruvate -> PPi + AMP + Phosphoenolpyruvate + 2 H+  (cytosol)
   Genes: fnf:BSQ88_06610

10. Oxaloacetate Carboxy-Lyase (Pyruvate-Forming), EC 1.1.1.38, 1.1.1.40, 4.1.1.112
   Oxaloacetate + H+ -> CO2 + Pyruvate  (cytosol)
   Genes: fnf:BSQ88_03970 or vfl:AL536_18050

Genes: fnf:BSQ88_03495, fnf:BSQ88_06995, fgo:C4N16_01105, sdp:NCTC12225_02604, haxi:HAALTHF_35130n, fnf:BSQ88_06285, fnf:BSQ88_05090, fpei:C4N17_04335, fnf:BSQ88_05450, fnf:BSQ88_09185, fnf:BSQ88_06500, mig:Metig_0773, fnf:BSQ88_06610, fnf:BSQ88_03970, vfl:AL536_18050, cbt:CLH_1815, fnf:BSQ88_08525, fnf:BSQ88_06315